One subsystem of BiGGr 562_63894, a genome-scale metabolic model of Escherichia coli (genome 562.63894): 9 reactions and 9 genes.
The model file names no subsystems; reactions are grouped by the subsystem or pathway that their identifiers have in BiGG, VMH, KEGG or MetaCyc, so a group may be only a fragment of its pathway.

1. cytidine kinase (GTP)
   cytidine + GTP(4-) -> cytidine 5'-monophosphate(2-) + GDP(3-) + hydron  (cytosol)
   Genes: PGOJNJHH_02231

2. deoxyuridine phosphorylase
   2'-deoxyuridine + hydrogenphosphate <-> 2-deoxy-alpha-D-ribose 1-phosphate(2-) + uracil  (cytosol)
   Genes: PGOJNJHH_04745 or PGOJNJHH_04747

3. purine-nucleoside phosphorylase (Deoxyadenosine)
   2'-deoxyadenosine + hydrogenphosphate <-> 2-deoxy-alpha-D-ribose 1-phosphate(2-) + adenine  (cytosol)
   Genes: PGOJNJHH_04747

4. uridine kinase (ATP:Uridine)
   ATP(4-) + uridine -> ADP(3-) + hydron + uridine 5'-monophosphate(2-)  (cytosol)
   Genes: PGOJNJHH_02231

5. Nucleoside triphosphate pyrophosphorylase (gtp)
   GTP(4-) + water -> guanosine 5'-monophosphate(2-) + hydron + diphosphate(3-)  (cytosol)
   Genes: PGOJNJHH_00116 or PGOJNJHH_03014

6. ADPribose diphosphatase
   ADP-D-ribose(2-) + water -> adenosine 5'-monophosphate(2-) + 2 hydron + D-ribofuranose 5-phosphate(2-)  (cytosol)
   Genes: PGOJNJHH_03744 or PGOJNJHH_03389

7. Nucleoside triphosphate pyrophosphorylase (itp)
   water + ITP(4-) -> hydron + IMP(2-) + diphosphate(3-)  (cytosol)
   Genes: PGOJNJHH_03213

8. Nucleoside triphosphate pyrophosphorylase (xtp)
   water + XTP(4-) -> hydron + diphosphate(3-) + 5'-xanthylate(2-)  (cytosol)
   Genes: PGOJNJHH_03213

9. pyridoxamine kinase
   ATP(4-) + pyridoxaminium(1+) -> ADP(3-) + hydron + pyridoxamine 5'-phosphate(1-)  (cytosol)
   Genes: PGOJNJHH_02580

Genes: PGOJNJHH_02231, PGOJNJHH_04745, PGOJNJHH_04747, PGOJNJHH_00116, PGOJNJHH_03014, PGOJNJHH_03744, PGOJNJHH_03389, PGOJNJHH_03213, PGOJNJHH_02580

Subsystem: Nucleotide Metabolism